Nucleotide excision repair - Pseudomonas putida S16
KEGG pathway ppt03420
Organism: Pseudomonas putida S16 (Prokaryotes > Bacteria > other Gammaproteobacteria > Pseudomonas)
Derived from the reference map by orthology, which does not show that the pathway is active here.
Class: Genetic Information Processing > Replication and repair

Nucleotide excision repair (NER) is a mechanism to recognize and repair bulky DNA damage caused by compounds, environmental carcinogens, and exposure to UV-light. In humans hereditary defects in the NER pathway are linked to at least three diseases: xeroderma pigmentosum (XP), Cockayne syndrome (CS), and trichothiodystrophy (TTD). The repair of damaged DNA involves at least 30 polypeptides within two different sub-pathways of NER known as transcription-coupled repair (TCR-NER) and global genome repair (GGR-NER). TCR refers to the expedited repair of lesions located in the actively transcribed strand of genes by RNA polymerase II (RNAP II). In GGR-NER the first step of damage recognition involves XPC-hHR23B complex together with XPE complex (in prokaryotes, uvrAB complex). The following steps of GGR-NER and TCR-NER are similar.

## Genes
* PPS_0479: excinuclease ABC subunit
* PPS_0754: excinuclease ABC subunit
* PPS_2850: excinuclease ABC subunit
* PPS_1562: excinuclease ABC subunit [K03702]
* PPS_3495: excinuclease ABC subunit [K03703]
